# Glycolysis / Gluconeogenesis - Pseudomonas sp. MM213
KEGG pathway psmd00010
Organism: Pseudomonas sp. MM213 (Prokaryotes > Bacteria > other Gammaproteobacteria > Pseudomonas)
Projected from a reference pathway through KEGG orthologs, so not all of it need apply to this organism.
Only part of this genome's gene assignments is listed here.
Class: Metabolism > Carbohydrate metabolism

Glycolysis, core module involving three-carbon compounds (module M00002, complete in this genome):
1) Glycerone phosphate <=> D-Glyceraldehyde 3-phosphate. D-Glyceraldehyde 3-phosphate <=> Glycerone phosphate (R01015, EC 5.3.1.1). Catalysed by triosephosphate isomerase (TIM): tpiA (K5R88_24975).
2) D-Glyceraldehyde 3-phosphate <=> 3-Phospho-D-glyceroyl phosphate. Reaction R01061 or R01063.
3) 3-Phospho-D-glyceroyl phosphate <=> 3-Phospho-D-glycerate. Reaction R01512.
4) 3-Phospho-D-glycerate <=> 2-Phospho-D-glycerate. 2-Phospho-D-glycerate <=> 3-Phospho-D-glycerate (R01518, EC 5.4.2.12). Catalysed by 2,3-bisphosphoglycerate-independent phosphoglycerate mutase: gpmI (K5R88_22735).
5) 2-Phospho-D-glycerate <=> Phosphoenolpyruvate. 2-Phospho-D-glycerate <=> Phosphoenolpyruvate + H2O (R00658, EC 4.2.1.11). Catalysed by enolase 1/2/3: eno (K5R88_27135).
6) Phosphoenolpyruvate => Pyruvate. ATP + Pyruvate <=> ADP + Phosphoenolpyruvate (R00200, EC 2.7.1.40). Catalysed by pyruvate kinase: pyk (K5R88_14565), pyk (K5R88_29360).

Pyruvate oxidation, pyruvate => acetyl-CoA (module M00307, complete in this genome):
1) Pyruvate + Thiamin diphosphate => 2-(alpha-Hydroxyethyl)thiamine diphosphate. Pyruvate + Thiamin diphosphate <=> 2-(alpha-Hydroxyethyl)thiamine diphosphate + CO2 (R00014, EC 1.2.4.1). Catalysed by pyruvate dehydrogenase E1 component: aceE (K5R88_23475).
2) 2-(alpha-Hydroxyethyl)thiamine diphosphate + Enzyme N6-(lipoyl)lysine <=> [Dihydrolipoyllysine-residue acetyltransferase] S-acetyldihydrolipoyllysine + Thiamin diphosphate (R03270, EC 1.2.4.1). Catalysed by pyruvate dehydrogenase E1 component: aceE.
3) [Dihydrolipoyllysine-residue acetyltransferase] S-acetyldihydrolipoyllysine <=> Acetyl-CoA + Enzyme N6-(dihydrolipoyl)lysine. Acetyl-CoA + Enzyme N6-(dihydrolipoyl)lysine <=> CoA + [Dihydrolipoyllysine-residue acetyltransferase] S-acetyldihydrolipoyllysine (R02569, EC 2.3.1.12). Catalysed by pyruvate dehydrogenase E2 component (dihydrolipoyllysine-residue acetyltransferase): aceF (K5R88_23470).
  Alternative to steps 1-3: Pyruvate => Acetyl-CoA. Pyruvate + CoA + NAD+ <=> Acetyl-CoA + CO2 + NADH + H+ (R00209, EC 1.2.1.104). Catalysed by pyruvate dehydrogenase E1 component: aceE; dihydrolipoyl dehydrogenase: lpdA (K5R88_03980), lpdA (K5R88_20875), lpdA (K5R88_29485); pyruvate dehydrogenase E2 component (dihydrolipoyllysine-residue acetyltransferase): aceF.
4) Enzyme N6-(dihydrolipoyl)lysine <=> Enzyme N6-(lipoyl)lysine. Enzyme N6-(dihydrolipoyl)lysine + NAD+ <=> Enzyme N6-(lipoyl)lysine + NADH + H+ (R07618, EC 1.8.1.4). Catalysed by dihydrolipoyl dehydrogenase: lpdA.

Glycolysis (Embden-Meyerhof pathway), glucose => pyruvate (module M00001, partly present):
1) alpha-D-Glucose => alpha-D-Glucose 6-phosphate. Reaction R01786 or R02189 or R09085.
2) alpha-D-Glucose 6-phosphate <=> D-Fructose 6-phosphate (R13199, EC 5.3.1.9). Catalysed by glucose-6-phosphate isomerase: pgi (K5R88_16330).
3) D-Fructose 6-phosphate => D-Fructose 1,6-bisphosphate. Reaction R00756 or R05805.
4) D-Fructose 1,6-bisphosphate <=> Glycerone phosphate + D-Glyceraldehyde 3-phosphate (R01068, EC 4.1.2.13). Catalysed by fructose-bisphosphate aldolase, class II: fba (K5R88_18640).
5) Glycerone phosphate <=> D-Glyceraldehyde 3-phosphate. Reaction R01015 (tpiA), as in step 1 of module M00002.
6) D-Glyceraldehyde 3-phosphate <=> 3-Phospho-D-glyceroyl phosphate. Reaction R01061 or R01063.
7) 3-Phospho-D-glyceroyl phosphate <=> 3-Phospho-D-glycerate. Reaction R01512.
8) 3-Phospho-D-glycerate <=> 2-Phospho-D-glycerate. Reaction R01518 (gpmI), as in step 4 of module M00002.
9) 2-Phospho-D-glycerate <=> Phosphoenolpyruvate. Reaction R00658 (eno), as in step 5 of module M00002.
10) Phosphoenolpyruvate => Pyruvate. Reaction R00200 (pyk), as in step 6 of module M00002.

Further reactions:
  alpha-D-Glucose 6-phosphate <=> beta-D-Glucose 6-phosphate (R02739, EC 5.3.1.9). Catalysed by glucose-6-phosphate isomerase: pgi.
  alpha-D-Glucose 6-phosphate <=> beta-D-Fructose 6-phosphate (R02740, EC 5.3.1.9). Catalysed by glucose-6-phosphate isomerase: pgi.
  D-Glyceraldehyde 3-phosphate => 3-Phospho-D-glycerate. D-Glyceraldehyde 3-phosphate + NADP+ + H2O <=> 3-Phospho-D-glycerate + NADPH + H+ (R01058, EC 1.2.1.9). Catalysed by glyceraldehyde-3-phosphate dehydrogenase (NADP+): K5R88_07775.
  Acetaldehyde <=> Acetate. Acetaldehyde + NADP+ + H2O <=> Acetate + NADPH + H+ (R00711, EC 1.2.1.-). Catalysed by aldehyde dehydrogenase: K5R88_17250.
  D-Glucose 1-phosphate <=> alpha-D-Glucose 6-phosphate (R00959, EC 5.4.2.2). Catalysed by phosphoglucomutase: pgm (K5R88_05725).

Modules complete in this genome:
  Glycolysis, core module involving three-carbon compounds (M00002)
  Gluconeogenesis, oxaloacetate => fructose-6P (M00003)
  Pyruvate oxidation, pyruvate => acetyl-CoA (M00307)
